ecoli-GEM (hongzhonglu/AlphaGEM): Glycerophospholipid metabolism (part 2 of 2)
Organism: Escherichia coli str. K-12 substr. MG1655
248 reactions and 26 genes.
The model file names no subsystems; reactions are grouped by the subsystem or pathway that their identifiers have in BiGG, VMH, KEGG or MetaCyc, so a group may be only a fragment of its pathway.

125. Phospholipase A1 (phosphatidylethanolamine, n-C12:0) (periplasm) (PLIPA1E120pp)
   H2O + phosphatidylethanolamine (didodecanoyl, n-C12:0) => 2-Acyl-sn-glycero-3-phosphoethanolamine (n-C12:0) + Dodecanoate (n-C12:0) + H+  (peroxisome)
   Genes: pldA [b3821]

126. Phospholipase A1 (phosphatidylethanolamine, n-C18:1) (periplasm) (PLIPA1E181pp)
   H2O + phosphatidylethanolamine (dioctadec-11-enoyl, n-C18:1) => 2-Acyl-sn-glycero-3-phosphoethanolamine (n-C18:1) + H+ + octadecenoate (n-C18:1)  (peroxisome)
   Genes: pldA [b3821]

127. apolipoprotein N-acyltransferase (phosphatidylethanolamine, periplasm) (ALPATE160pp)
   applipoprotein + phosphatidylethanolamine (dihexadecanoyl, n-C16:0) => 2-Acyl-sn-glycero-3-phosphoethanolamine (n-C16:0) + lipoprotein  (peroxisome)
   Genes: lpp [b1677] and lnt [b0657]

128. phosphatidylglycerol phosphate phosphatase (periplasm, n-C14:0) (PGPP140pp)
   H2O + Phosphatidylglycerophosphate (ditetradecanoyl, n-C14:0) => Phosphate + Phosphatidylglycerol (ditetradecanoyl, n-C14:0)  (peroxisome)
   Genes: pgpA [b0418] or pgpB [b1278]

129. Phospholipase A1 (phosphatidylglycerol, n-C14:0) (periplasm) (PLIPA1G140pp)
   H2O + Phosphatidylglycerol (ditetradecanoyl, n-C14:0) => 2-Acyl-sn-glycero-3-phosphoglycerol (n-C14:0) + H+ + tetradecanoate (n-C14:0)  (peroxisome)
   Genes: pldA [b3821]

130. Phospholipase A2 (phosphatidylglycerol, n-C14:0) (periplasm) (PLIPA2G140pp)
   H2O + Phosphatidylglycerol (ditetradecanoyl, n-C14:0) => H+ + tetradecanoate (n-C14:0) + 1-Acyl-sn-glycero-3-phosphoglycerol (n-C14:0)  (peroxisome)
   Genes: pldA [b3821]

131. Lysophospholipase L1 (2-acylglycerophosphoglycerol, n-C14:0) (periplasm) (LPLIPAL1G140pp)
   H2O + 1-Acyl-sn-glycero-3-phosphoglycerol (n-C14:0) => H+ + tetradecanoate (n-C14:0) + Glycerophosphoglycerol  (peroxisome)
   Genes: tesA [b0494]

132. Glycerophosphodiester phosphodiesterase (Glycerophosphoglycerol) (rhea_29907_p)
   H2O + Glycerophosphoglycerol => Glycerol + H+ + Glycerol 3-phosphate  (peroxisome)
   Genes: glpQ [b2239]

133. cardiolipin synthase (periplasmic, n-C18:0) (CLPNS180pp)
   2 Phosphatidylglycerol (dioctadecanoyl, n-C18:0) <=> Glycerol + cardiolipin (tetraoctadecanoyl, n-C18:0)  (peroxisome)
   Genes: clsA [b1249] or clsB [b0789]

134. cardiolipin synthase (periplasmic, n-C18:1) (CLPNS181pp)
   2 Phosphatidylglycerol (dioctadec-11-enoyl, n-C18:1) <=> Glycerol + cardiolipin (tetraoctadec-11-enoyl, n-C18:1)  (peroxisome)
   Genes: clsA [b1249] or clsB [b0789]

135. cardiolipin synthase (periplasmic, n-C12:0) (CLPNS120pp)
   2 Phosphatidylglycerol (didodecanoyl, n-C12:0) <=> Glycerol + cardiolipin (tetradodecanoyl, n-C12:0)  (peroxisome)
   Genes: clsB [b0789] or clsA [b1249]

136. cardiolipin synthase (periplasmic, n-C16:0) (CLPNS160pp)
   2 Phosphatidylglycerol (dihexadecanoyl, n-C16:0) <=> Glycerol + cardiolipin (tetrahexadecanoyl, n-C16:0)  (peroxisome)
   Genes: clsB [b0789] or clsA [b1249]

137. cardiolipin synthase (periplasmic, n-C16:1) (CLPNS161pp)
   2 Phosphatidylglycerol (dihexadec-9-enoyl, n-C16:1) <=> Glycerol + cardiolipin (tetrahexadec-9-enoyl, n-C16:1)  (peroxisome)
   Genes: clsA [b1249] or clsB [b0789]

138. cardiolipin synthase (periplasmic, n-C14:0) (CLPNS140pp)
   2 Phosphatidylglycerol (ditetradecanoyl, n-C14:0) <=> Glycerol + cardiolipin (tetratetradecanoyl, n-C14:0)  (peroxisome)
   Genes: clsA [b1249] or clsB [b0789]

139. cardiolipin synthase (periplasmic, n-C14:1) (CLPNS141pp)
   2 Phosphatidylglycerol (ditetradec-7-enoyl, n-C14:1) <=> Glycerol + cardiolipin (tetratetradec-7-enoyl, n-C14:1)  (peroxisome)
   Genes: clsA [b1249] or clsB [b0789]

140. cardiolipin hydrolase (periplasm, n-C14:1) (CLPNH141pp)
   H2O + cardiolipin (tetratetradec-7-enoyl, n-C14:1) => H+ + 1,2-ditetradec-7-enoyl-sn-glycerol 3-phosphate + Phosphatidylglycerol (ditetradec-7-enoyl, n-C14:1)  (peroxisome)

141. Phosphatidate phosphatase (periplasmic, n-C14:1) (PAPA141pp)
   H2O + 1,2-ditetradec-7-enoyl-sn-glycerol 3-phosphate => 1,2-Diacyl-sn-glycerol (ditetradec-7-enoyl, n-C14:1) + Phosphate  (peroxisome)
   Genes: pgpB [b1278]

142. Phospholipase A2 (phosphatidate, n-C14:1) (periplasm) (PLIPA2A141pp), EC 3.1.1.4
   H2O + 1,2-ditetradec-7-enoyl-sn-glycerol 3-phosphate => 1-tetradec-7-enoyl-sn-glycerol 3-phosphate + H+ + tetradecenoate (n-C14:1)  (peroxisome)
   Genes: pldA [b3821]

143. Lysophospholipase L1 (2-acylglycerophosphotidate, n-C14:1) (periplasm) (LPLIPAL1A141pp), EC 3.1.1.5
   1-tetradec-7-enoyl-sn-glycerol 3-phosphate + H2O => H+ + tetradecenoate (n-C14:1) + Glycerol 3-phosphate  (peroxisome)
   Genes: tesA [b0494]

144. Phospholipase A1 (phosphatidate, n-C14:1) (periplasm) (PLIPA1A141pp), EC 3.1.1.32
   H2O + 1,2-ditetradec-7-enoyl-sn-glycerol 3-phosphate => 2-tetradec-7-enoyl-sn-glycerol 3-phosphate + tetradecenoate (n-C14:1)  (peroxisome)
   Genes: pldA [b3821]

145. Phospholipase A1 (phosphatidylglycerol, n-C14:1) (periplasm) (PLIPA1G141pp)
   H2O + Phosphatidylglycerol (ditetradec-7-enoyl, n-C14:1) => 2-Acyl-sn-glycero-3-phosphoglycerol (n-C14:1) + H+ + tetradecenoate (n-C14:1)  (peroxisome)
   Genes: pldA [b3821]

146. Phospholipase A2 (phosphatidylglycerol, n-C14:1) (periplasm) (PLIPA2G141pp)
   H2O + Phosphatidylglycerol (ditetradec-7-enoyl, n-C14:1) => 1-Acyl-sn-glycero-3-phosphoglycerol (n-C14:1) + H+ + tetradecenoate (n-C14:1)  (peroxisome)
   Genes: pldA [b3821]

147. Lysophospholipase L1 (2-acylglycerophosphoglycerol, n-C14:1) (periplasm) (LPLIPAL1G141pp)
   1-Acyl-sn-glycero-3-phosphoglycerol (n-C14:1) + H2O => H+ + tetradecenoate (n-C14:1) + Glycerophosphoglycerol  (peroxisome)
   Genes: tesA [b0494]

148. cardiolipin hydrolase (periplasm, n-C14:0) (CLPNH140pp)
   H2O + cardiolipin (tetratetradecanoyl, n-C14:0) => H+ + 1,2-ditetradecanoyl-sn-glycerol 3-phosphate + Phosphatidylglycerol (ditetradecanoyl, n-C14:0)  (peroxisome)

149. Phosphatidate phosphatase (periplasmic, n-C14:0) (PAPA140pp)
   H2O + 1,2-ditetradecanoyl-sn-glycerol 3-phosphate => 1,2-Diacyl-sn-glycerol (ditetradecanoyl, n-C14:0) + Phosphate  (peroxisome)
   Genes: pgpB [b1278]

150. Phospholipase A2 (phosphatidate, n-C14:0) (periplasm) (PLIPA2A140pp), EC 3.1.1.4
   H2O + 1,2-ditetradecanoyl-sn-glycerol 3-phosphate => 1-tetradecanoyl-sn-glycerol 3-phosphate + H+ + tetradecanoate (n-C14:0)  (peroxisome)
   Genes: pldA [b3821]

151. Lysophospholipase L1 (2-acylglycerophosphotidate, n-C14:0) (periplasm) (LPLIPAL1A140pp), EC 3.1.1.5
   1-tetradecanoyl-sn-glycerol 3-phosphate + H2O => H+ + tetradecanoate (n-C14:0) + Glycerol 3-phosphate  (peroxisome)
   Genes: tesA [b0494]

152. Phospholipase A1 (phosphatidate, n-C14:0) (periplasm) (PLIPA1A140pp), EC 3.1.1.32
   H2O + 1,2-ditetradecanoyl-sn-glycerol 3-phosphate => 2-tetradecanoyl-sn-glycerol 3-phosphate + tetradecanoate (n-C14:0)  (peroxisome)
   Genes: pldA [b3821]

153. cardiolipin hydrolase (periplasm, n-C16:1) (CLPNH161pp)
   H2O + cardiolipin (tetrahexadec-9-enoyl, n-C16:1) => H+ + 1,2-dihexadec-9-enoyl-sn-glycerol 3-phosphate + Phosphatidylglycerol (dihexadec-9-enoyl, n-C16:1)  (peroxisome)

154. Phosphatidate phosphatase (periplasmic, n-C16:1) (PAPA161pp)
   H2O + 1,2-dihexadec-9-enoyl-sn-glycerol 3-phosphate => 1,2-Diacyl-sn-glycerol (dihexadec-9-enoyl, n-C16:1) + Phosphate  (peroxisome)
   Genes: pgpB [b1278]

155. Phospholipase A2 (phosphatidate, n-C16:1) (periplasm) (PLIPA2A161pp)
   H2O + 1,2-dihexadec-9-enoyl-sn-glycerol 3-phosphate => 1-hexadec-9-enoyl-sn-glycerol 3-phosphate + H+ + Hexadecenoate (n-C16:1)  (peroxisome)
   Genes: pldA [b3821]

156. Lysophospholipase L1 (2-acylglycerophosphotidate, n-C16:1) (periplasm) (LPLIPAL1A161pp)
   1-hexadec-9-enoyl-sn-glycerol 3-phosphate + H2O => H+ + Hexadecenoate (n-C16:1) + Glycerol 3-phosphate  (peroxisome)
   Genes: tesA [b0494]

157. Phospholipase A1 (phosphatidate, n-C16:1) (periplasm) (PLIPA1A161pp)
   H2O + 1,2-dihexadec-9-enoyl-sn-glycerol 3-phosphate => 2-hexadec-9-enoyl-sn-glycerol 3-phosphate + Hexadecenoate (n-C16:1)  (peroxisome)
   Genes: pldA [b3821]

158. Phospholipase A1 (phosphatidylglycerol, n-C16:1) (periplasm) (PLIPA1G161pp)
   H2O + Phosphatidylglycerol (dihexadec-9-enoyl, n-C16:1) => 2-Acyl-sn-glycero-3-phosphoglycerol (n-C16:1) + H+ + Hexadecenoate (n-C16:1)  (peroxisome)
   Genes: pldA [b3821]

159. Phospholipase A2 (phosphatidylglycerol, n-C16:1) (periplasm) (PLIPA2G161pp)
   H2O + Phosphatidylglycerol (dihexadec-9-enoyl, n-C16:1) => 1-Acyl-sn-glycero-3-phosphoglycerol (n-C16:1) + H+ + Hexadecenoate (n-C16:1)  (peroxisome)
   Genes: pldA [b3821]

160. Lysophospholipase L1 (2-acylglycerophosphoglycerol, n-C16:1) (periplasm) (LPLIPAL1G161pp)
   1-Acyl-sn-glycero-3-phosphoglycerol (n-C16:1) + H2O => H+ + Hexadecenoate (n-C16:1) + Glycerophosphoglycerol  (peroxisome)
   Genes: tesA [b0494]

161. cardiolipin hydrolase (periplasm, n-C16:0) (CLPNH160pp)
   H2O + cardiolipin (tetrahexadecanoyl, n-C16:0) => H+ + 1,2-dihexadecanoyl-sn-glycerol 3-phosphate + Phosphatidylglycerol (dihexadecanoyl, n-C16:0)  (peroxisome)

162. Phosphatidate phosphatase (periplasmic, n-C16:0) (rhea_43236_p)
   H2O + 1,2-dihexadecanoyl-sn-glycerol 3-phosphate => Phosphate + 1,2-Diacyl-sn-glycerol (dihexadecanoyl, n-C16:0)  (peroxisome)
   Genes: pgpB [b1278]

163. Phospholipase A2 (phosphatidate, n-C16:0) (periplasm) (PLIPA2A160pp), EC 3.1.1.4
   H2O + 1,2-dihexadecanoyl-sn-glycerol 3-phosphate => H+ + 1-hexadecanoyl-sn-glycerol 3-phosphate + Hexadecanoate (n-C16:0)  (peroxisome)
   Genes: pldA [b3821]

164. Lysophospholipase L1 (2-acylglycerophosphotidate, n-C16:0) (periplasm) (LPLIPAL1A160pp), EC 3.1.1.5
   H2O + 1-hexadecanoyl-sn-glycerol 3-phosphate => H+ + Glycerol 3-phosphate + Hexadecanoate (n-C16:0)  (peroxisome)
   Genes: tesA [b0494]

165. Phospholipase A1 (phosphatidate, n-C16:0) (periplasm) (PLIPA1A160pp), EC 3.1.1.32
   H2O + 1,2-dihexadecanoyl-sn-glycerol 3-phosphate => 2-hexadecanoyl-sn-glycerol 3-phosphate + Hexadecanoate (n-C16:0)  (peroxisome)
   Genes: pldA [b3821]

166. apolipoprotein N-acyltransferase (phosphatidylglycerol, periplasm) (ALPATG160pp)
   applipoprotein + Phosphatidylglycerol (dihexadecanoyl, n-C16:0) => 2-Acyl-sn-glycero-3-phosphoglycerol (n-C16:0) + lipoprotein  (peroxisome)
   Genes: lpp [b1677] and lnt [b0657]

167. Phospholipase A2 (phosphatidylglycerol, n-C16:0) (periplasm) (PLIPA2G160pp)
   H2O + Phosphatidylglycerol (dihexadecanoyl, n-C16:0) => H+ + 1-Acyl-sn-glycero-3-phosphoglycerol (n-C16:0) + Hexadecanoate (n-C16:0)  (peroxisome)
   Genes: pldA [b3821]

168. Lysophospholipase L1 (2-acylglycerophosphoglycerol, n-C16:0) (periplasm) (LPLIPAL1G160pp)
   H2O + 1-Acyl-sn-glycero-3-phosphoglycerol (n-C16:0) => H+ + Hexadecanoate (n-C16:0) + Glycerophosphoglycerol  (peroxisome)
   Genes: tesA [b0494]

169. Phospholipase A1 (phosphatidylglycerol, n-C16:0) (periplasm) (PLIPA1G160pp)
   H2O + Phosphatidylglycerol (dihexadecanoyl, n-C16:0) => 2-Acyl-sn-glycero-3-phosphoglycerol (n-C16:0) + H+ + Hexadecanoate (n-C16:0)  (peroxisome)
   Genes: pldA [b3821]

170. cardiolipin hydrolase (periplasm, n-C12:0) (CLPNH120pp)
   H2O + cardiolipin (tetradodecanoyl, n-C12:0) => H+ + 1,2-didodecanoyl-sn-glycerol 3-phosphate + Phosphatidylglycerol (didodecanoyl, n-C12:0)  (peroxisome)

171. Phosphatidate phosphatase (periplasmic, n-C12:0) (PAPA120pp)
   H2O + 1,2-didodecanoyl-sn-glycerol 3-phosphate => 1,2-Diacyl-sn-glycerol (didodecanoyl, n-C12:0) + Phosphate  (peroxisome)
   Genes: pgpB [b1278]

172. Phospholipase A2 (phosphatidate, n-C12:0) (periplasm) (PLIPA2A120pp), EC 3.1.1.4
   H2O + 1,2-didodecanoyl-sn-glycerol 3-phosphate => Dodecanoate (n-C12:0) + H+ + 1-dodecanoyl-sn-glycerol 3-phosphate  (peroxisome)
   Genes: pldA [b3821]

173. Lysophospholipase L1 (2-acylglycerophosphotidate, n-C12:0) (periplasm) (LPLIPAL1A120pp), EC 3.1.1.5
   H2O + 1-dodecanoyl-sn-glycerol 3-phosphate => Dodecanoate (n-C12:0) + H+ + Glycerol 3-phosphate  (peroxisome)
   Genes: tesA [b0494]

174. Phospholipase A1 (phosphatidate, n-C12:0) (periplasm) (PLIPA1A120pp), EC 3.1.1.32
   H2O + 1,2-didodecanoyl-sn-glycerol 3-phosphate => 2-dodecanoyl-sn-glycerol 3-phosphate + Dodecanoate (n-C12:0)  (peroxisome)
   Genes: pldA [b3821]

175. Phospholipase A1 (phosphatidylglycerol, n-C12:0) (periplasm) (PLIPA1G120pp)
   H2O + Phosphatidylglycerol (didodecanoyl, n-C12:0) => 2-Acyl-sn-glycero-3-phosphoglycerol (n-C12:0) + Dodecanoate (n-C12:0) + H+  (peroxisome)
   Genes: pldA [b3821]

176. Phospholipase A2 (phosphatidylglycerol, n-C12:0) (periplasm) (PLIPA2G120pp)
   H2O + Phosphatidylglycerol (didodecanoyl, n-C12:0) => 1-Acyl-sn-glycero-3-phosphoglycerol (n-C12:0) + Dodecanoate (n-C12:0) + H+  (peroxisome)
   Genes: pldA [b3821]

177. Lysophospholipase L1 (2-acylglycerophosphoglycerol, n-C12:0) (periplasm) (LPLIPAL1G120pp)
   1-Acyl-sn-glycero-3-phosphoglycerol (n-C12:0) + H2O => Dodecanoate (n-C12:0) + H+ + Glycerophosphoglycerol  (peroxisome)
   Genes: tesA [b0494]

178. cardiolipin hydrolase (periplasm, n-C18:1) (CLPNH181pp)
   H2O + cardiolipin (tetraoctadec-11-enoyl, n-C18:1) => H+ + 1,2-dioctadec-11-enoyl-sn-glycerol 3-phosphate + Phosphatidylglycerol (dioctadec-11-enoyl, n-C18:1)  (peroxisome)

179. Phospholipase A1 (phosphatidate, n-C18:1) (periplasm) (PLIPA1A181pp)
   H2O + 1,2-dioctadec-11-enoyl-sn-glycerol 3-phosphate => 2-octadec-11-enoyl-sn-glycerol 3-phosphate + octadecenoate (n-C18:1)  (peroxisome)
   Genes: pldA [b3821]

180. Phospholipase A2 (phosphatidate, n-C18:1) (periplasm) (PLIPA2A181pp)
   H2O + 1,2-dioctadec-11-enoyl-sn-glycerol 3-phosphate => 1-octadec-11-enoyl-sn-glycerol 3-phosphate + H+ + octadecenoate (n-C18:1)  (peroxisome)
   Genes: pldA [b3821]

181. Lysophospholipase L1 (2-acylglycerophosphotidate, n-C18:1) (periplasm) (LPLIPAL1A181pp)
   1-octadec-11-enoyl-sn-glycerol 3-phosphate + H2O => H+ + octadecenoate (n-C18:1) + Glycerol 3-phosphate  (peroxisome)
   Genes: tesA [b0494]

182. Phosphatidate phosphatase (periplasmic, n-C18:1) (PAPA181pp)
   H2O + 1,2-dioctadec-11-enoyl-sn-glycerol 3-phosphate => 1,2-Diacyl-sn-glycerol (dioctadec-11-enoyl, n-C18:1) + Phosphate  (peroxisome)
   Genes: pgpB [b1278]

183. Phospholipase A1 (phosphatidylglycerol, n-C18:1) (periplasm) (PLIPA1G181pp)
   H2O + Phosphatidylglycerol (dioctadec-11-enoyl, n-C18:1) => 2-Acyl-sn-glycero-3-phosphoglycerol (n-C18:1) + H+ + octadecenoate (n-C18:1)  (peroxisome)
   Genes: pldA [b3821]

184. Phospholipase A2 (phosphatidylglycerol, n-C18:1) (periplasm) (PLIPA2G181pp)
   H2O + Phosphatidylglycerol (dioctadec-11-enoyl, n-C18:1) => 1-Acyl-sn-glycero-3-phosphoglycerol (n-C18:1) + H+ + octadecenoate (n-C18:1)  (peroxisome)
   Genes: pldA [b3821]

185. Lysophospholipase L1 (2-acylglycerophosphoglycerol, n-C18:1) (periplasm) (LPLIPAL1G181pp)
   1-Acyl-sn-glycero-3-phosphoglycerol (n-C18:1) + H2O => H+ + octadecenoate (n-C18:1) + Glycerophosphoglycerol  (peroxisome)
   Genes: tesA [b0494]

186. cardiolipin hydrolase (periplasm, n-C18:0) (CLPNH180pp)
   H2O + cardiolipin (tetraoctadecanoyl, n-C18:0) => H+ + 1,2-dioctadecanoyl-sn-glycerol 3-phosphate + Phosphatidylglycerol (dioctadecanoyl, n-C18:0)  (peroxisome)

187. Phosphatidate phosphatase (periplasmic, n-C18:0) (PAPA180pp)
   H2O + 1,2-dioctadecanoyl-sn-glycerol 3-phosphate => 1,2-Diacyl-sn-glycerol (dioctadecanoyl, n-C18:0) + Phosphate  (peroxisome)
   Genes: pgpB [b1278]

188. Phospholipase A2 (phosphatidate, n-C18:0) (periplasm) (PLIPA2A180pp), EC 3.1.1.4
   H2O + 1,2-dioctadecanoyl-sn-glycerol 3-phosphate => H+ + octadecanoate (n-C18:0) + 1-octadecanoyl-sn-glycerol 3-phosphate  (peroxisome)
   Genes: pldA [b3821]

189. Lysophospholipase L1 (2-acylglycerophosphotidate, n-C18:0) (periplasm) (LPLIPAL1A180pp), EC 3.1.1.5
   H2O + 1-octadecanoyl-sn-glycerol 3-phosphate => H+ + octadecanoate (n-C18:0) + Glycerol 3-phosphate  (peroxisome)
   Genes: tesA [b0494]

190. Phospholipase A1 (phosphatidate, n-C18:0) (periplasm) (PLIPA1A180pp), EC 3.1.1.32
   H2O + 1,2-dioctadecanoyl-sn-glycerol 3-phosphate => 2-octadecanoyl-sn-glycerol 3-phosphate + octadecanoate (n-C18:0)  (peroxisome)
   Genes: pldA [b3821]

191. Phospholipase A1 (phosphatidylglycerol, n-C18:0) (periplasm) (PLIPA1G180pp)
   H2O + Phosphatidylglycerol (dioctadecanoyl, n-C18:0) => 2-Acyl-sn-glycero-3-phosphoglycerol (n-C18:0) + H+ + octadecanoate (n-C18:0)  (peroxisome)
   Genes: pldA [b3821]

192. Phospholipase A2 (phosphatidylglycerol, n-C18:0) (periplasm) (PLIPA2G180pp)
   H2O + Phosphatidylglycerol (dioctadecanoyl, n-C18:0) => H+ + octadecanoate (n-C18:0) + 1-Acyl-sn-glycero-3-phosphoglycerol (n-C18:0)  (peroxisome)
   Genes: pldA [b3821]

193. Lysophospholipase L1 (2-acylglycerophosphoglycerol, n-C18:0) (periplasm) (LPLIPAL1G180pp)
   H2O + 1-Acyl-sn-glycero-3-phosphoglycerol (n-C18:0) => H+ + octadecanoate (n-C18:0) + Glycerophosphoglycerol  (peroxisome)
   Genes: tesA [b0494]

194. phosphatidylglycerol phosphate phosphatase (periplasm, n-C14:1) (PGPP141pp)
   H2O + Phosphatidylglycerophosphate (ditetradec-7-enoyl, n-C14:1) => Phosphate + Phosphatidylglycerol (ditetradec-7-enoyl, n-C14:1)  (peroxisome)
   Genes: pgpA [b0418] or pgpB [b1278]

195. phosphatidylglycerol phosphate phosphatase (periplasm, n-C16:0) (PGPP160pp), EC 3.1.3.27
   H2O + Phosphatidylglycerophosphate (dihexadecanoyl, n-C16:0) => Phosphate + Phosphatidylglycerol (dihexadecanoyl, n-C16:0)  (peroxisome)
   Genes: pgpA [b0418] or pgpB [b1278]

196. phosphatidylglycerol phosphate phosphatase (periplasm, n-C18:0) (PGPP180pp), EC 3.1.3.27
   H2O + Phosphatidylglycerophosphate (dioctadecanoyl, n-C18:0) => Phosphate + Phosphatidylglycerol (dioctadecanoyl, n-C18:0)  (peroxisome)
   Genes: pgpA [b0418] or pgpB [b1278]

197. Phospholipase A1 (phosphatidylethanolamine, n-C18:0) (periplasm) (PLIPA1E180pp), EC 3.1.1.32
   H2O + phosphatidylethanolamine (dioctadecanoyl, n-C18:0) => 2-Acyl-sn-glycero-3-phosphoethanolamine (n-C18:0) + H+ + octadecanoate (n-C18:0)  (peroxisome)
   Genes: pldA [b3821]

198. Glycerophosphodiester phosphodiesterase (Glycerophosphoserine) (GPDDA3), EC 3.1.4.46
   H2O + Glycerophosphoserine => H+ + L-Serine + Glycerol 3-phosphate  (cytoplasm)
   Genes: ugpQ [b3449]

199. Lysophospholipase L2 (2-acylglycerophosphotidate, n-C14:1) (LPLIPAL2A141), EC 3.1.1.5
   2-tetradec-7-enoyl-sn-glycerol 3-phosphate + H2O => 2 H+ + tetradecenoate (n-C14:1) + Glycerol 3-phosphate  (cytoplasm)
   Genes: pldB [b3825]

200. Phospholipase A2 (phosphatidylethanolamine, n-C14:0) (periplasm) (PLIPA2E140pp)
   H2O + phosphatidylethanolamine (ditetradecanoyl, n-C14:0) => H+ + tetradecanoate (n-C14:0) + 1-Acyl-sn-glycero-3-phosphoethanolamine (n-C14:0)  (peroxisome)
   Genes: pldA [b3821]

201. Lysophospholipase L1 (2-acylglycerophosphoethanolamine, n-C14:0) (periplasm) (LPLIPAL1E140pp)
   H2O + 1-Acyl-sn-glycero-3-phosphoethanolamine (n-C14:0) => H+ + tetradecanoate (n-C14:0) + sn-Glycero-3-phosphoethanolamine  (peroxisome)
   Genes: tesA [b0494]

202. Glycerophosphodiester phosphodiesterase (Glycerophosphoethanolamine) (GPDDA2pp), EC 3.1.4.2, 3.1.4.46
   H2O + sn-Glycero-3-phosphoethanolamine => H+ + Glycerol 3-phosphate + Ethanolamine  (peroxisome)
   Genes: glpQ [b2239]

203. Phospholipase A2 (phosphatidylethanolamine, n-C16:0) (periplasm) (rhea_62100_p)
   H2O + phosphatidylethanolamine (dihexadecanoyl, n-C16:0) => H+ + 1-Acyl-sn-glycero-3-phosphoethanolamine (n-C16:0) + Hexadecanoate (n-C16:0)  (peroxisome)
   Genes: pldA [b3821]

204. Lysophospholipase L1 (2-acylglycerophosphoethanolamine, n-C16:0) (periplasm) (LPLIPAL1E160pp)
   H2O + 1-Acyl-sn-glycero-3-phosphoethanolamine (n-C16:0) => H+ + Hexadecanoate (n-C16:0) + sn-Glycero-3-phosphoethanolamine  (peroxisome)
   Genes: tesA [b0494]

205. aldose reductase (acetol) (ALR4x)
   H+ + Acetol + NADH => (R)-Propane-1,2-diol + NAD+  (cytoplasm)
   Genes: gldA [b3945]

206. Phospholipase A2 (phosphatidylethanolamine, n-C14:1) (periplasm) (PLIPA2E141pp)
   H2O + phosphatidylethanolamine (ditetradec-7-enoyl, n-C14:1) => 1-Acyl-sn-glycero-3-phosphoethanolamine (n-C14:1) + H+ + tetradecenoate (n-C14:1)  (peroxisome)
   Genes: pldA [b3821]

207. Lysophospholipase L1 (2-acylglycerophosphoethanolamine, n-C14:1) (periplasm) (LPLIPAL1E141pp)
   1-Acyl-sn-glycero-3-phosphoethanolamine (n-C14:1) + H2O => H+ + tetradecenoate (n-C14:1) + sn-Glycero-3-phosphoethanolamine  (peroxisome)
   Genes: tesA [b0494]

208. Phospholipase A2 (phosphatidylethanolamine, n-C18:1) (periplasm) (PLIPA2E181pp)
   H2O + phosphatidylethanolamine (dioctadec-11-enoyl, n-C18:1) => 1-Acyl-sn-glycero-3-phosphoethanolamine (n-C18:1) + H+ + octadecenoate (n-C18:1)  (peroxisome)
   Genes: pldA [b3821]

209. Lysophospholipase L1 (2-acylglycerophosphoethanolamine, n-C18:1) (periplasm) (LPLIPAL1E181pp)
   1-Acyl-sn-glycero-3-phosphoethanolamine (n-C18:1) + H2O => H+ + octadecenoate (n-C18:1) + sn-Glycero-3-phosphoethanolamine  (peroxisome)
   Genes: tesA [b0494]

210. phosphatidylglycerol phosphate phosphatase (periplasm, n-C14:0) (PGPP120pp), EC 3.1.3.27
   H2O + Phosphatidylglycerophosphate (didodecanoyl, n-C12:0) => Phosphate + Phosphatidylglycerol (didodecanoyl, n-C12:0)  (peroxisome)
   Genes: pgpA [b0418] or pgpB [b1278]

211. phosphatidylglycerol phosphate phosphatase (periplasm, n-C18:1) (PGPP181pp), EC 3.1.3.27
   H2O + Phosphatidylglycerophosphate (dioctadec-11-enoyl, n-C18:1) => Phosphate + Phosphatidylglycerol (dioctadec-11-enoyl, n-C18:1)  (peroxisome)
   Genes: pgpA [b0418] or pgpB [b1278]

212. Phospholipase A1 (phosphatidylethanolamine, n-C14:1) (periplasm) (PLIPA1E141pp)
   H2O + phosphatidylethanolamine (ditetradec-7-enoyl, n-C14:1) => 2-Acyl-sn-glycero-3-phosphoethanolamine (n-C14:1) + H+ + tetradecenoate (n-C14:1)  (peroxisome)
   Genes: pldA [b3821]

213. Lysophospholipase L2 (2-acylglycerophosphoethanolamine, n-C16:0) (LPLIPAL2E160), EC 3.1.1.5
   2-Acyl-sn-glycero-3-phosphoethanolamine (n-C16:0) + H2O => H+ + Hexadecanoate (n-C16:0) + sn-Glycero-3-phosphoethanolamine  (cytoplasm)
   Genes: pldB [b3825]

214. 2-acyl-glycerophospho-ethanolamine acyltransferase (n-C16:0) (2AGPEAT160), EC 2.3.1.40
   2-Acyl-sn-glycero-3-phosphoethanolamine (n-C16:0) + ATP + Hexadecanoate (n-C16:0) => Diphosphate + AMP + phosphatidylethanolamine (dihexadecanoyl, n-C16:0)  (cytoplasm)
   Genes: aas [b2836]

215. 2-acyl-glycerophospho-glycerol acyltransferase (n-C16:0) (2AGPGAT160)
   2-Acyl-sn-glycero-3-phosphoglycerol (n-C16:0) + ATP + Hexadecanoate (n-C16:0) => Diphosphate + AMP + Phosphatidylglycerol (dihexadecanoyl, n-C16:0)  (cytoplasm)
   Genes: aas [b2836]

216. Lysophospholipase L2 (2-acylglycerophosphoglycerol, n-C14:0) (LPLIPAL2G140)
   2-Acyl-sn-glycero-3-phosphoglycerol (n-C14:0) + H2O => H+ + tetradecanoate (n-C14:0) + Glycerophosphoglycerol  (cytoplasm)
   Genes: pldB [b3825]

217. Lysophospholipase L2 (2-acylglycerophosphoglycerol, n-C16:0) (LPLIPAL2G160)
   2-Acyl-sn-glycero-3-phosphoglycerol (n-C16:0) + H2O => H+ + Hexadecanoate (n-C16:0) + Glycerophosphoglycerol  (cytoplasm)
   Genes: pldB [b3825]

218. Lysophospholipase L2 (2-acylglycerophosphoglycerol, n-C12:0) (LPLIPAL2G120)
   2-Acyl-sn-glycero-3-phosphoglycerol (n-C12:0) + H2O => Dodecanoate (n-C12:0) + H+ + Glycerophosphoglycerol  (cytoplasm)
   Genes: pldB [b3825]

219. 2-acyl-glycerophospho-ethanolamine acyltransferase (n-C12:0) (2AGPEAT120)
   2-Acyl-sn-glycero-3-phosphoethanolamine (n-C12:0) + Dodecanoate (n-C12:0) + ATP => Diphosphate + AMP + phosphatidylethanolamine (didodecanoyl, n-C12:0)  (cytoplasm)
   Genes: aas [b2836]

220. 2-acyl-glycerophospho-glycerol acyltransferase (n-C12:0) (2AGPGAT120)
   2-Acyl-sn-glycero-3-phosphoglycerol (n-C12:0) + Dodecanoate (n-C12:0) + ATP => Diphosphate + AMP + Phosphatidylglycerol (didodecanoyl, n-C12:0)  (cytoplasm)
   Genes: aas [b2836]

221. phosphatidylglycerol phosphate phosphatase (periplasm, n-C16:1) (PGPP161pp), EC 3.1.3.27
   H2O + Phosphatidylglycerophosphate (dihexadec-9-enoyl, n-C16:1) => Phosphate + Phosphatidylglycerol (dihexadec-9-enoyl, n-C16:1)  (peroxisome)
   Genes: pgpA [b0418] or pgpB [b1278]

222. Lysophospholipase L2 (2-acylglycerophosphoethanolamine, n-C12:0) (LPLIPAL2E120)
   2-Acyl-sn-glycero-3-phosphoethanolamine (n-C12:0) + H2O => Dodecanoate (n-C12:0) + H+ + sn-Glycero-3-phosphoethanolamine  (cytoplasm)
   Genes: pldB [b3825]

223. Phospholipase A2 (phosphatidylethanolamine, n-C12:0) (periplasm) (PLIPA2E120pp)
   H2O + phosphatidylethanolamine (didodecanoyl, n-C12:0) => 1-Acyl-sn-glycero-3-phosphoethanolamine (n-C12:0) + Dodecanoate (n-C12:0) + H+  (peroxisome)
   Genes: pldA [b3821]

224. Lysophospholipase L1 (2-acylglycerophosphoethanolamine, n-C12:0) (periplasm) (LPLIPAL1E120pp)
   1-Acyl-sn-glycero-3-phosphoethanolamine (n-C12:0) + H2O => Dodecanoate (n-C12:0) + H+ + sn-Glycero-3-phosphoethanolamine  (peroxisome)
   Genes: tesA [b0494]

225. Lysophospholipase L2 (2-acylglycerophosphotidate, n-C14:0) (LPLIPAL2A140), EC 3.1.1.5
   2-tetradecanoyl-sn-glycerol 3-phosphate + H2O => 2 H+ + tetradecanoate (n-C14:0) + Glycerol 3-phosphate  (cytoplasm)
   Genes: pldB [b3825]

226. Lysophospholipase L2 (2-acylglycerophosphotidate, n-C16:0) (LPLIPAL2A160), EC 3.1.1.5
   2-hexadecanoyl-sn-glycerol 3-phosphate + H2O => 2 H+ + Glycerol 3-phosphate + Hexadecanoate (n-C16:0)  (cytoplasm)
   Genes: pldB [b3825]

227. Lysophospholipase L2 (2-acylglycerophosphotidate, n-C16:1) (LPLIPAL2A161)
   2-hexadec-9-enoyl-sn-glycerol 3-phosphate + H2O => 2 H+ + Hexadecenoate (n-C16:1) + Glycerol 3-phosphate  (cytoplasm)
   Genes: pldB [b3825]

228. Lysophospholipase L2 (2-acylglycerophosphotidate, n-C18:0) (LPLIPAL2A180), EC 3.1.1.5
   2-octadecanoyl-sn-glycerol 3-phosphate + H2O => 2 H+ + octadecanoate (n-C18:0) + Glycerol 3-phosphate  (cytoplasm)
   Genes: pldB [b3825]

229. Lysophospholipase L2 (2-acylglycerophosphotidate, n-C18:1) (LPLIPAL2A181)
   2-octadec-11-enoyl-sn-glycerol 3-phosphate + H2O => 2 H+ + octadecenoate (n-C18:1) + Glycerol 3-phosphate  (cytoplasm)
   Genes: pldB [b3825]

230. Lysophospholipase L2 (2-acylglycerophosphotidate, n-C12:0) (LPLIPAL2A120), EC 3.1.1.5
   2-dodecanoyl-sn-glycerol 3-phosphate + H2O => Dodecanoate (n-C12:0) + 2 H+ + Glycerol 3-phosphate  (cytoplasm)
   Genes: pldB [b3825]

231. Phospholipase A2 (phosphatidylethanolamine, n-C16:1) (periplasm) (PLIPA2E161pp)
   H2O + phosphatidylethanolamine (dihexadec-9enoyl, n-C16:1) => 1-Acyl-sn-glycero-3-phosphoethanolamine (n-C16:1) + H+ + Hexadecenoate (n-C16:1)  (peroxisome)
   Genes: pldA [b3821]

232. Lysophospholipase L1 (2-acylglycerophosphoethanolamine, n-C16:1) (periplasm) (LPLIPAL1E161pp)
   1-Acyl-sn-glycero-3-phosphoethanolamine (n-C16:1) + H2O => H+ + Hexadecenoate (n-C16:1) + sn-Glycero-3-phosphoethanolamine  (peroxisome)
   Genes: tesA [b0494]

233. Phospholipase A2 (phosphatidylethanolamine, n-C18:0) (periplasm) (PLIPA2E180pp)
   H2O + phosphatidylethanolamine (dioctadecanoyl, n-C18:0) => H+ + octadecanoate (n-C18:0) + 1-Acyl-sn-glycero-3-phosphoethanolamine (n-C18:0)  (peroxisome)
   Genes: pldA [b3821]

234. Lysophospholipase L1 (2-acylglycerophosphoethanolamine, n-C18:0) (periplasm) (LPLIPAL1E180pp)
   H2O + 1-Acyl-sn-glycero-3-phosphoethanolamine (n-C18:0) => H+ + octadecanoate (n-C18:0) + sn-Glycero-3-phosphoethanolamine  (peroxisome)
   Genes: tesA [b0494]

235. acyl-(acyl carrier protein):phosphate acyltransferase (C14:1) (ACPPAT141)
   H+ + Phosphate + cis-tetradec-7-enoyl-[acyl-carrier protein] (n-C14:1) => acyl carrier protein + Tetradecanoyl-phosphate (n-C14:1)  (cytoplasm)
   Genes: acpP [b1094] and plsX [b1090]

236. acylphosphatase (C14:1) (APH141)
   H2O + Tetradecanoyl-phosphate (n-C14:1) => 2 H+ + tetradecenoate (n-C14:1) + Phosphate  (cytoplasm)
   Genes: yccX [b0968]

237. acyl-(acyl carrier protein):phosphate acyltransferase (C16:1) (ACPPAT161)
   H+ + Phosphate + cis-hexadec-9-enoyl-[acyl-carrier protein] (n-C16:1) => acyl carrier protein + Hexadecanoyl-phosphate (n-C16:1)  (cytoplasm)
   Genes: acpP [b1094] and plsX [b1090]

238. acylphosphatase (C16:1) (APH161)
   H2O + Hexadecanoyl-phosphate (n-C16:1) => 2 H+ + Hexadecenoate (n-C16:1) + Phosphate  (cytoplasm)
   Genes: yccX [b0968]

239. acyl-(acyl carrier protein):phosphate acyltransferase (C18:0) (ACPPAT180)
   H+ + Phosphate + Octadecanoyl-ACP (n-C18:0ACP) => acyl carrier protein + Octadecanoyl-phosphate (n-C18:0)  (cytoplasm)
   Genes: acpP [b1094] and plsX [b1090]

240. acylphosphatase (C18:0) (APH180)
   H2O + Octadecanoyl-phosphate (n-C18:0) => 2 H+ + octadecanoate (n-C18:0) + Phosphate  (cytoplasm)
   Genes: yccX [b0968]

241. acyl-(acyl carrier protein):phosphate acyltransferase (C12:0) (ACPPAT120)
   H+ + Phosphate + Dodecanoyl-ACP (n-C12:0ACP) => acyl carrier protein + Dodecanoly-phosphate (n-C12:0)  (cytoplasm)
   Genes: acpP [b1094] and plsX [b1090]

242. acylphosphatase (C12:0) (APH120)
   H2O + Dodecanoly-phosphate (n-C12:0) => Dodecanoate (n-C12:0) + 2 H+ + Phosphate  (cytoplasm)
   Genes: yccX [b0968]

243. acyl-(acyl carrier protein):phosphate acyltransferase (C16:0) (ACPPAT160)
   H+ + Phosphate + Palmitoyl-ACP (n-C16:0ACP) => acyl carrier protein + Hexadecanoyl-phosphate (n-C16:0)  (cytoplasm)
   Genes: acpP [b1094] and plsX [b1090]

244. acylphosphatase (C16:0) (APH160)
   H2O + Hexadecanoyl-phosphate (n-C16:0) => 2 H+ + Phosphate + Hexadecanoate (n-C16:0)  (cytoplasm)
   Genes: yccX [b0968]

245. acyl-(acyl carrier protein):phosphate acyltransferase (C18:1) (ACPPAT181)
   H+ + Phosphate + cis-octadec-11-enoyl-[acyl-carrier protein] (n-C18:1) => acyl carrier protein + Octadecanoyl-phosphate (n-C18:1)  (cytoplasm)
   Genes: acpP [b1094] and plsX [b1090]

246. acylphosphatase (C18:1) (APH181)
   H2O + Octadecanoyl-phosphate (n-C18:1) => 2 H+ + octadecenoate (n-C18:1) + Phosphate  (cytoplasm)
   Genes: yccX [b0968]

247. acyl-(acyl carrier protein):phosphate acyltransferase (C14:0) (ACPPAT140)
   H+ + Phosphate + Myristoyl-ACP (n-C14:0ACP) => acyl carrier protein + Tetradecanoyl-phosphate (n-C14:0)  (cytoplasm)
   Genes: acpP [b1094] and plsX [b1090]

248. acylphosphatase (C14:0) (APH140)
   H2O + Tetradecanoyl-phosphate (n-C14:0) => 2 H+ + tetradecanoate (n-C14:0) + Phosphate  (cytoplasm)
   Genes: yccX [b0968]